One subsystem of KBase model GCF_000009365.1, a genome-scale metabolic model of Alcanivorax borkumensis SK2: 3 reactions and 7 genes.
The model file names no subsystems; reactions are grouped by the subsystem or pathway that their identifiers have in BiGG, VMH, KEGG or MetaCyc, so a group may be only a fragment of its pathway.

- ATP + Glycerol <=> ADP + H+ + Glycerol-3-phosphate in the cytosol. ATP:glycerol 3-phosphotransferase (EC 2.7.1.30), encoded by ABO_RS03690.
- NAD + Glycerol <=> NADH + H+ + D-Glyceraldehyde in the cytosol. Glycerol:NAD+ oxidoreductase (EC 1.1.1.-, 1.1.1.1, 1.1.1.21), encoded by ABO_RS12375 and ABO_RS06070.
- H2O + NAD + D-Glyceraldehyde => NADH + 2 H+ + Glycerate in the cytosol. D-Glyceraldehyde:NAD+ oxidoreductase (EC 1.2.1.3), encoded by ABO_RS05860 and ABO_RS04975 and ABO_RS00435 and ABO_RS13845.

Subsystem: Glycerolipid metabolism